Path2Models BMID000000141868: Limonene and pinene degradation
Organism: Microlunatus phosphovorus (strain ATCC 700054 / DSM 10555 / JCM 9379 / NBRC 101784 / NCIMB 13414 / VKM Ac-1990 / NM-1)
3 reactions and 4 genes.
The model assigns no subsystems; reactions are grouped by the KEGG pathway of their KEGG reaction, so a group may be only a fragment of its pathway. Arrows are two-way because the pipeline did not curate directions.

reaction | equation | compartment | EC | gene rule | PMID
alpha-Pinene dehydrogenase | H2O + Myrtenol + an oxidized electron acceptor <=> AH2 + dioxygen + alpha-pinene | intracellular | 1.14.-.- | MLP_20970 | -
alpha-Pinene monooxygenase | H2O + pinocarveol <=> 2 H(+) + dioxygen + alpha-pinene + 2 e(-) | intracellular | 1.14.-.- | MLP_20970 | -
Aldehyde:NAD+ oxidoreductase | H2O + perillyl aldehyde + NAD(+) <=> 2 H(+) + NADH(2-) + perillate | intracellular | 1.2.1.3 | MLP_24170 or MLP_28950 or MLP_38330 | -

Genes: MLP_20970, MLP_24170, MLP_28950, MLP_38330